Alternate Carbon Metabolism in an organism or community that the file does not name
Subsystem of ModelinRefCondition_suc6p (SystemsBioinformatics/cbmpy), a genome-scale metabolic model of an organism or community that the file does not name. It holds 19 reactions.
The model file names no subsystems; reactions are grouped by the subsystem or pathway that their identifiers have in BiGG, VMH, KEGG or MetaCyc, so a group may be only a fragment of its pathway.

1. UDPglucose--hexose-1-phosphate uridylyltransferase, EC 2.7.7.12
   alpha-D-Galactose 1-phosphate + UDPglucose <-> UDPgalactose + D-Glucose 1-phosphate  (cytosol)

2. phosphoglucomutase, EC 5.4.2.2, 5.4.2.5, 5.4.2.8
   D-Glucose 1-phosphate <-> D-Glucose 6-phosphate  (cytosol)

3. UDPglucose 4-epimerase, EC 5.1.3.2
   UDPglucose <-> UDPgalactose  (cytosol)

4. lacaldehyde reductase (S-propane-1,2-diol forming), EC 1.1.1.77
   H+ + NADH + L-Lactaldehyde <-> NAD+ + (S)-Propane-1,2-diol  (cytosol)

5. D-fructokinase // D-fructose(D-mannose)kinase // fructokinase // fructokinase (phosphorylating), EC 2.7.1.1, 2.7.1.4
   ATP + D-Fructose -> ADP + H+ + D-Fructose 6-phosphate  (cytosol)

6. mannose-6-phosphate isomerase, EC 5.3.1.8
   D-Mannose 6-phosphate <-> D-Fructose 6-phosphate  (cytosol)

7. phosphopentomutase, EC 5.4.2, 5.4.2.2, 5.4.2.7
   alpha-D-Ribose 1-phosphate <-> alpha-D-Ribose 5-phosphate  (cytosol)

8. Phosphoglycolate phosphatase, EC 3.1.3.18
   H2O + 2-Phosphoglycolate -> Phosphate + Glycolate  (cytosol)

9. phosphomannomutase, EC 5.4.2.8
   D-Mannose 1-phosphate <-> D-Mannose 6-phosphate  (cytosol)

10. Deoxyribokinase, EC 2.7.1.15
   ATP + Deoxyribose -> ADP + H+ + 2-Deoxy-D-ribose 5-phosphate  (cytosol)

11. deoxyribose-phosphate aldolase, EC 4.1.2.4
   2-Deoxy-D-ribose 5-phosphate -> Acetaldehyde + Glyceraldehyde 3-phosphate  (cytosol)

12. alcohol dehydrogenase (glycerol), EC 1.1.1.21, 1.1.1.72
   H+ + NADH + D-Glyceraldehyde <-> NAD+ + Glycerol  (cytosol)

13. Glycerol dehydrogenase, EC 1.1.1.6
   NAD+ + Glycerol -> H+ + NADH + Dihydroxyacetone  (cytosol)

14. glycerol kinase, EC 2.7.1.30
   ATP + Glycerol -> ADP + H+ + Glycerol 3-phosphate  (cytosol)

15. glycerol-3-phosphate dehydrogenase (NAD), EC 1.1.1.94
   NAD+ + Glycerol 3-phosphate <-> H+ + NADH + Dihydroxyacetone phosphate  (cytosol)

16. Phosphofructokinase (2), EC 2.7.1.11, 2.7.1.144, 2.7.1.56
   ATP + D-Tagatose 6-phosphate -> ADP + H+ + D-Tagatose 1,6-biphosphate  (cytosol)

17. Cytidine hydrolase, EC 3.2.2.3, 3.2.2.8
   H2O + Cytidine -> Cytosine + D-Ribose  (cytosol)

18. ribokinase, EC 2.7.1.15
   ATP + D-Ribose -> ADP + H+ + alpha-D-Ribose 5-phosphate  (cytosol)

19. tartronate semialdehyde reductase, EC 1.1.1, 1.1.1.60
   H+ + NADH + 2-Hydroxy-3-oxopropanoate <-> NAD+ + (R)-Glycerate  (cytosol)